Cardiolipin Biosynthesis CL(i-12:0/i-16:0/i-22:0/a-13:0) (SMP0052643, PW053551)

Organism: Homo sapiens
Category: Disease

Summary:
Cardiolipin (CL) is an important component of the inner mitochondrial membrane where it constitutes about 20% of the total lipid composition. It is essential for the optimal function of numerous enzymes that are involved in mitochondrial energy metabolism. (Wikipedia) Cardiolipin biosynthesis occurs mainly in the mitochondria, but there also exists an alternative synthesis route for CDP-diacylglycerol that takes place in the endoplasmic reticulum. This second route may supplement this pathway. All membrane-localized enzymes are coloured dark green in the image. First, dihydroxyacetone phosphate (or glycerone phosphate) from glycolysis is used by the cytosolic enzyme glycerol-3-phosphate dehydrogenase [NAD(+)] to synthesize sn-glycerol 3-phosphate. Second, the mitochondrial outer membrane enzyme glycerol-3-phosphate acyltransferase esterifies an acyl-group to the sn-1 position of sn-glycerol 3-phosphate to form 1-acyl-sn-glycerol 3-phosphate (lysophosphatidic acid or LPA). Third, the enzyme 1-acyl-sn-glycerol-3-phosphate acyltransferase converts LPA into phosphatidic acid (PA or 1,2-diacyl-sn-glycerol 3-phosphate) by esterifying an acyl-group to the sn-2 position of the glycerol backbone. PA is then transferred to the inner mitochondrial membrane to continue cardiolipin synthesis. Fourth, magnesium-dependent phosphatidate cytidylyltransferase catalyzes the conversion of PA into CDP-diacylglycerol. Fifth, CDP-diacylglycerol--glycerol-3-phosphate 3-phosphatidyltransferase synthesizes phosphatidylglycerophosphate (PGP). Sixth, phosphatidylglycerophosphatase and protein-tyrosine phosphatase dephosphorylates PGP to form phosphatidylglycerol (PG). Last, cardiolipin synthase catalyzes the synthesis of cardiolipin by transferring a phosphatidyl group from a second CDP-diacylglycerol to PG. It requires a divalent metal cation cofactor. Newly synthesized cardiolipins undergo remodeling, a process carried out by the enzyme tafazzin. A mutated tafazzin gene disrupts this post-synthetic remodeling and causes Barth syndrome (BTHS), an X-linked human disease (PMID: 16973164). BTHS patients seem to lack acyl specificity and consequently, many potential cardiolipin species can exist (PMID: 16226238).

Reactions and transport:
1. NADH + Dihydroxyacetone phosphate + Hydrogen Ion => NAD + Glycerol 3-phosphate; catalysed by Glycerol-3-phosphate dehydrogenase [NAD(+)], cytoplasmic (GPD1)
2. Isododecanoyl-CoA + Glycerol 3-phosphate => Coenzyme A + LPA(i-12:0/0:0); catalysed by Glycerol-3-phosphate acyltransferase 1, mitochondrial (GPAM)
3. LPA(i-12:0/0:0) + Isohexadecanoyl-CoA => Coenzyme A + PA(i-12:0/i-16:0); catalysed by 1-acyl-sn-glycerol-3-phosphate acyltransferase epsilon (AGPAT5)
4. Cytidine triphosphate + PA(i-12:0/i-16:0) => CDP-DG(i-12:0/i-16:0) + Pyrophosphate; catalysed by Phosphatidate cytidylyltransferase 2 (CDS2); EC 2.7.7.41
5. CDP-DG(i-12:0/i-16:0) + Glycerol 3-phosphate => Cytidine monophosphate + PGP(i-12:0/i-16:0); catalysed by CDP-diacylglycerol--glycerol-3-phosphate 3-phosphatidyltransferase, mitochondrial (PGS1); EC 2.7.8.5
6. Water + PGP(i-12:0/i-16:0) => PG(i-12:0/i-16:0) + Phosphate; catalysed by Phosphatidylglycerophosphatase and protein-tyrosine phosphatase 1 (PTPMT1)
7. CDP-DG(i-22:0/a-13:0) + PG(i-12:0/i-16:0) => Cytidine monophosphate + CL(i-12:0/i-16:0/i-22:0/a-13:0); catalysed by Cardiolipin synthase (CRLS1)

Linked pathways:
Glycolysis via Dihydroxyacetone phosphate

Proteins:
Phosphatidate cytidylyltransferase 2 (CDS2, O95674); Cardiolipin synthase (CRLS1, Q9UJA2); CDP-diacylglycerol--glycerol-3-phosphate 3-phosphatidyltransferase, mitochondrial (PGS1, Q32NB8); Glycerol-3-phosphate acyltransferase 1, mitochondrial (GPAM, Q9HCL2); Glycerol-3-phosphate dehydrogenase [NAD(+)], cytoplasmic (GPD1, P21695); Phosphatidylglycerophosphatase and protein-tyrosine phosphatase 1 (PTPMT1, Q8WUK0); 1-acyl-sn-glycerol-3-phosphate acyltransferase epsilon (AGPAT5, Q9NUQ2)

Metabolites:
CDP-DG(i-12:0/i-16:0); CDP-DG(i-22:0/a-13:0); CL(i-12:0/i-16:0/i-22:0/a-13:0); Coenzyme A; Cytidine monophosphate; Cytidine triphosphate; Dihydroxyacetone phosphate; Glycerol 3-phosphate; Hydrogen Ion; Isododecanoyl-CoA; Isohexadecanoyl-CoA; LPA(i-12:0/0:0); NAD; NADH; PA(i-12:0/i-16:0); PG(i-12:0/i-16:0); PGP(i-12:0/i-16:0); Phosphate; Pyrophosphate; Water

References:
PMID 16678169, PMID 21173190, PMID 22409430, PMID 18238778, PMID 16460752, PMID 24549054, PMID 7772607, PMID 14702039, PMID 17974005